# Metabolic pathways - Xenorhabdus sp. TH1 (part 1 of 6)
KEGG pathway xet01100
Organism: Xenorhabdus sp. TH1 (Prokaryotes > Bacteria > Enterobacteria > Xenorhabdus)
The steps and any description are KEGG's general ones. This genome's genes are matched to them by orthology.
Only part of this genome's gene assignments is listed here.
Class: Pathway map

Fatty acid biosynthesis, elongation (module M00083, complete in this genome):
1. Acetyl-[acyl-carrier protein] + Malonyl-[acyl-carrier protein] <=> Acetoacetyl-[acp]. Acetyl-[acyl-carrier protein] + Malonyl-[acyl-carrier protein] <=> Acetoacetyl-[acp] + CO2 + Acyl-carrier protein (R04355, EC 2.3.1.179, 2.3.1.41). Catalysed by 3-oxoacyl-[acyl-carrier-protein] synthase I: fabB (WDV74_05225); 3-oxoacyl-[acyl-carrier-protein] synthase II: fabF (WDV74_06055).
2. Acetoacetyl-[acp] <=> (3R)-3-Hydroxybutanoyl-[acyl-carrier protein]. (3R)-3-Hydroxybutanoyl-[acyl-carrier protein] + NADP+ <=> Acetoacetyl-[acp] + NADPH + H+ (R04533, EC 1.1.1.100). Catalysed by 3-oxoacyl-[acyl-carrier protein] reductase: fabG (WDV74_06045).
3. (3R)-3-Hydroxybutanoyl-[acyl-carrier protein] <=> But-2-enoyl-[acyl-carrier protein]. (3R)-3-Hydroxybutanoyl-[acyl-carrier protein] <=> But-2-enoyl-[acyl-carrier protein] + H2O (R04428, EC 4.2.1.59). Catalysed by 3-hydroxyacyl-[acyl-carrier protein] dehydratase / trans-2-decenoyl-[acyl-carrier protein] isomerase: fabA (WDV74_10415).
4. But-2-enoyl-[acyl-carrier protein] <=> Butyryl-[acp]. Butyryl-[acp] + NAD+ <=> But-2-enoyl-[acyl-carrier protein] + NADH + H+ (R04429, EC 1.3.1.9). Catalysed by enoyl-[acyl-carrier protein] reductase I: fabI (WDV74_09435). Alternatively: Butyryl-[acp] + NADP+ <=> But-2-enoyl-[acyl-carrier protein] + NADPH + H+ (R04430, EC 1.3.1.10). Catalysed by enoyl-[acyl-carrier protein] reductase I: fabI.
5. Butyryl-[acp] + Malonyl-[acyl-carrier protein] <=> 3-Oxohexanoyl-[acp]. Butyryl-[acp] + Malonyl-[acyl-carrier protein] <=> 3-Oxohexanoyl-[acp] + CO2 + Acyl-carrier protein (R04952, EC 2.3.1.179, 2.3.1.41). Catalysed by 3-oxoacyl-[acyl-carrier-protein] synthase I: fabB; 3-oxoacyl-[acyl-carrier-protein] synthase II: fabF.
6. 3-Oxohexanoyl-[acp] <=> (3R)-3-Hydroxyhexanoyl-[acyl-carrier protein]. (3R)-3-Hydroxyhexanoyl-[acyl-carrier protein] + NADP+ <=> 3-Oxohexanoyl-[acp] + NADPH + H+ (R04953, EC 1.1.1.100). Catalysed by 3-oxoacyl-[acyl-carrier protein] reductase: fabG.
7. (3R)-3-Hydroxyhexanoyl-[acyl-carrier protein] <=> trans-Hex-2-enoyl-[acp]. (3R)-3-Hydroxyhexanoyl-[acyl-carrier protein] <=> trans-Hex-2-enoyl-[acp] + H2O (R04954, EC 4.2.1.59). Catalysed by 3-hydroxyacyl-[acyl-carrier protein] dehydratase / trans-2-decenoyl-[acyl-carrier protein] isomerase: fabA.
8. trans-Hex-2-enoyl-[acp] <=> Hexanoyl-[acp]. Hexanoyl-[acp] + NAD+ <=> trans-Hex-2-enoyl-[acp] + NADH + H+ (R04955, EC 1.3.1.9). Catalysed by enoyl-[acyl-carrier protein] reductase I: fabI. Alternatively: Hexanoyl-[acp] + NADP+ <=> trans-Hex-2-enoyl-[acp] + NADPH + H+ (R04956, EC 1.3.1.10). Catalysed by enoyl-[acyl-carrier protein] reductase I: fabI.
9. Hexanoyl-[acp] + Malonyl-[acyl-carrier protein] <=> 3-Oxooctanoyl-[acp]. Hexanoyl-[acp] + Malonyl-[acyl-carrier protein] <=> 3-Oxooctanoyl-[acp] + CO2 + Acyl-carrier protein (R04957, EC 2.3.1.179, 2.3.1.41). Catalysed by 3-oxoacyl-[acyl-carrier-protein] synthase I: fabB; 3-oxoacyl-[acyl-carrier-protein] synthase II: fabF.
10. 3-Oxooctanoyl-[acp] <=> (3R)-3-Hydroxyoctanoyl-[acyl-carrier protein]. (3R)-3-Hydroxyoctanoyl-[acyl-carrier protein] + NADP+ <=> 3-Oxooctanoyl-[acp] + NADPH + H+ (R04536, EC 1.1.1.100). Catalysed by 3-oxoacyl-[acyl-carrier protein] reductase: fabG.
11. (3R)-3-Hydroxyoctanoyl-[acyl-carrier protein] <=> trans-Oct-2-enoyl-[acp]. (3R)-3-Hydroxyoctanoyl-[acyl-carrier protein] <=> trans-Oct-2-enoyl-[acp] + H2O (R04537, EC 4.2.1.59). Catalysed by 3-hydroxyacyl-[acyl-carrier protein] dehydratase / trans-2-decenoyl-[acyl-carrier protein] isomerase: fabA.
12. trans-Oct-2-enoyl-[acp] <=> Octanoyl-[acp]. Octanoyl-[acp] + NAD+ <=> trans-Oct-2-enoyl-[acp] + NADH + H+ (R04958, EC 1.3.1.9). Catalysed by enoyl-[acyl-carrier protein] reductase I: fabI. Alternatively: Octanoyl-[acp] + NADP+ <=> trans-Oct-2-enoyl-[acp] + NADPH + H+ (R04959, EC 1.3.1.10). Catalysed by enoyl-[acyl-carrier protein] reductase I: fabI.
13. Octanoyl-[acp] + Malonyl-[acyl-carrier protein] <=> 3-Oxodecanoyl-[acp]. Octanoyl-[acp] + Malonyl-[acyl-carrier protein] <=> 3-Oxodecanoyl-[acp] + CO2 + Acyl-carrier protein (R04960, EC 2.3.1.179, 2.3.1.41). Catalysed by 3-oxoacyl-[acyl-carrier-protein] synthase I: fabB; 3-oxoacyl-[acyl-carrier-protein] synthase II: fabF.
14. 3-Oxodecanoyl-[acp] <=> (3R)-3-Hydroxydecanoyl-[acyl-carrier protein]. (3R)-3-Hydroxydecanoyl-[acyl-carrier protein] + NADP+ <=> 3-Oxodecanoyl-[acp] + NADPH (R04534, EC 1.1.1.100). Catalysed by 3-oxoacyl-[acyl-carrier protein] reductase: fabG.
15. (3R)-3-Hydroxydecanoyl-[acyl-carrier protein] <=> trans-Dec-2-enoyl-[acp]. (3R)-3-Hydroxydecanoyl-[acyl-carrier protein] <=> trans-Dec-2-enoyl-[acp] + H2O (R04535, EC 4.2.1.59). Catalysed by 3-hydroxyacyl-[acyl-carrier protein] dehydratase / trans-2-decenoyl-[acyl-carrier protein] isomerase: fabA.
16. trans-Dec-2-enoyl-[acp] <=> Decanoyl-[acp]. Decanoyl-[acp] + NAD+ <=> trans-Dec-2-enoyl-[acp] + NADH + H+ (R04961, EC 1.3.1.9). Catalysed by enoyl-[acyl-carrier protein] reductase I: fabI. Alternatively: Decanoyl-[acp] + NADP+ <=> trans-Dec-2-enoyl-[acp] + NADPH + H+ (R04962, EC 1.3.1.10). Catalysed by enoyl-[acyl-carrier protein] reductase I: fabI.
17. Decanoyl-[acp] + Malonyl-[acyl-carrier protein] <=> 3-Oxododecanoyl-[acp]. Decanoyl-[acp] + Malonyl-[acyl-carrier protein] <=> 3-Oxododecanoyl-[acp] + CO2 + Acyl-carrier protein (R04963, EC 2.3.1.179, 2.3.1.41). Catalysed by 3-oxoacyl-[acyl-carrier-protein] synthase I: fabB; 3-oxoacyl-[acyl-carrier-protein] synthase II: fabF.
18. 3-Oxododecanoyl-[acp] <=> (3R)-3-Hydroxydodecanoyl-[acyl-carrier protein]. (3R)-3-Hydroxydodecanoyl-[acyl-carrier protein] + NADP+ <=> 3-Oxododecanoyl-[acp] + NADPH + H+ (R04964, EC 1.1.1.100). Catalysed by 3-oxoacyl-[acyl-carrier protein] reductase: fabG.
19. (3R)-3-Hydroxydodecanoyl-[acyl-carrier protein] <=> trans-Dodec-2-enoyl-[acp]. (3R)-3-Hydroxydodecanoyl-[acyl-carrier protein] <=> trans-Dodec-2-enoyl-[acp] + H2O (R04965, EC 4.2.1.59). Catalysed by 3-hydroxyacyl-[acyl-carrier protein] dehydratase / trans-2-decenoyl-[acyl-carrier protein] isomerase: fabA.
20. trans-Dodec-2-enoyl-[acp] <=> Dodecanoyl-[acyl-carrier protein]. Dodecanoyl-[acyl-carrier protein] + NAD+ <=> trans-Dodec-2-enoyl-[acp] + NADH + H+ (R04724, EC 1.3.1.9). Catalysed by enoyl-[acyl-carrier protein] reductase I: fabI. Alternatively: Dodecanoyl-[acyl-carrier protein] + NADP+ <=> trans-Dodec-2-enoyl-[acp] + NADPH + H+ (R04725, EC 1.3.1.10). Catalysed by enoyl-[acyl-carrier protein] reductase I: fabI.
21. Dodecanoyl-[acyl-carrier protein] + Malonyl-[acyl-carrier protein] <=> 3-Oxotetradecanoyl-[acp]. Dodecanoyl-[acyl-carrier protein] + Malonyl-[acyl-carrier protein] <=> 3-Oxotetradecanoyl-[acp] + CO2 + Acyl-carrier protein (R04726, EC 2.3.1.179, 2.3.1.41). Catalysed by 3-oxoacyl-[acyl-carrier-protein] synthase I: fabB; 3-oxoacyl-[acyl-carrier-protein] synthase II: fabF.
22. 3-Oxotetradecanoyl-[acp] <=> (3R)-3-Hydroxytetradecanoyl-[acyl-carrier protein]. (3R)-3-Hydroxytetradecanoyl-[acyl-carrier protein] + NADP+ <=> 3-Oxotetradecanoyl-[acp] + NADPH + H+ (R04566, EC 1.1.1.100). Catalysed by 3-oxoacyl-[acyl-carrier protein] reductase: fabG.
23. (3R)-3-Hydroxytetradecanoyl-[acyl-carrier protein] <=> trans-Tetradec-2-enoyl-[acp]. (3R)-3-Hydroxytetradecanoyl-[acyl-carrier protein] <=> trans-Tetradec-2-enoyl-[acp] + H2O (R04568, EC 4.2.1.59). Catalysed by 3-hydroxyacyl-[acyl-carrier protein] dehydratase / trans-2-decenoyl-[acyl-carrier protein] isomerase: fabA.
24. trans-Tetradec-2-enoyl-[acp] <=> Tetradecanoyl-[acp]. Tetradecanoyl-[acp] + NAD+ <=> trans-Tetradec-2-enoyl-[acp] + NADH + H+ (R04966, EC 1.3.1.9). Catalysed by enoyl-[acyl-carrier protein] reductase I: fabI. Alternatively: Tetradecanoyl-[acp] + NADP+ <=> trans-Tetradec-2-enoyl-[acp] + NADPH + H+ (R04967, EC 1.3.1.10). Catalysed by enoyl-[acyl-carrier protein] reductase I: fabI.
25. Tetradecanoyl-[acp] + Malonyl-[acyl-carrier protein] <=> 3-Oxohexadecanoyl-[acp]. Tetradecanoyl-[acp] + Malonyl-[acyl-carrier protein] <=> 3-Oxohexadecanoyl-[acp] + CO2 + Acyl-carrier protein (R04968, EC 2.3.1.179, 2.3.1.41). Catalysed by 3-oxoacyl-[acyl-carrier-protein] synthase I: fabB; 3-oxoacyl-[acyl-carrier-protein] synthase II: fabF.
26. 3-Oxohexadecanoyl-[acp] <=> (3R)-3-Hydroxypalmitoyl-[acyl-carrier protein]. (3R)-3-Hydroxypalmitoyl-[acyl-carrier protein] + NADP+ <=> 3-Oxohexadecanoyl-[acp] + NADPH + H+ (R04543, EC 1.1.1.100). Catalysed by 3-oxoacyl-[acyl-carrier protein] reductase: fabG.
27. (3R)-3-Hydroxypalmitoyl-[acyl-carrier protein] <=> trans-Hexadec-2-enoyl-[acp]. (3R)-3-Hydroxypalmitoyl-[acyl-carrier protein] <=> trans-Hexadec-2-enoyl-[acp] + H2O (R04544, EC 4.2.1.59). Catalysed by 3-hydroxyacyl-[acyl-carrier protein] dehydratase / trans-2-decenoyl-[acyl-carrier protein] isomerase: fabA.
28. trans-Hexadec-2-enoyl-[acp] <=> Hexadecanoyl-[acp]. Hexadecanoyl-[acp] + NAD+ <=> trans-Hexadec-2-enoyl-[acp] + NADH + H+ (R04969, EC 1.3.1.9). Catalysed by enoyl-[acyl-carrier protein] reductase I: fabI. Alternatively: Hexadecanoyl-[acp] + NADP+ <=> trans-Hexadec-2-enoyl-[acp] + NADPH + H+ (R04970, EC 1.3.1.10). Catalysed by enoyl-[acyl-carrier protein] reductase I: fabI.

beta-Oxidation (module M00087, complete in this genome):
1. Palmitoyl-CoA <=> trans-Hexadec-2-enoyl-CoA. Palmitoyl-CoA + FAD <=> trans-Hexadec-2-enoyl-CoA + FADH2 (R01279, EC 1.3.99.-). Catalysed by acyl-CoA dehydrogenase: fadE (WDV74_12045).
2. trans-Hexadec-2-enoyl-CoA <=> (S)-3-Hydroxyhexadecanoyl-CoA. (S)-3-Hydroxyhexadecanoyl-CoA <=> trans-Hexadec-2-enoyl-CoA + H2O (R04738, EC 4.2.1.17). Catalysed by enoyl-CoA hydratase: paaF (WDV74_00495); 3-hydroxyacyl-CoA dehydrogenase / enoyl-CoA hydratase / 3-hydroxybutyryl-CoA epimerase: fadJ (WDV74_05130); 3-hydroxyacyl-CoA dehydrogenase / enoyl-CoA hydratase / 3-hydroxybutyryl-CoA epimerase / enoyl-CoA isomerase: fadB (WDV74_03135).
3. (S)-3-Hydroxyhexadecanoyl-CoA <=> 3-Oxopalmitoyl-CoA. (S)-3-Hydroxyhexadecanoyl-CoA + NAD+ <=> 3-Oxopalmitoyl-CoA + NADH + H+ (R04737, EC 1.1.1.35). Catalysed by 3-hydroxyacyl-CoA dehydrogenase / enoyl-CoA hydratase / 3-hydroxybutyryl-CoA epimerase: fadJ; 3-hydroxyacyl-CoA dehydrogenase / enoyl-CoA hydratase / 3-hydroxybutyryl-CoA epimerase / enoyl-CoA isomerase: fadB.
4. 3-Oxopalmitoyl-CoA <=> Tetradecanoyl-CoA + Acetyl-CoA. Tetradecanoyl-CoA + Acetyl-CoA <=> CoA + 3-Oxopalmitoyl-CoA (R03991, EC 2.3.1.16). Catalysed by acetyl-CoA acyltransferase: fadA (WDV74_03130), fadI (WDV74_05125).
5. Tetradecanoyl-CoA <=> trans-Tetradec-2-enoyl-CoA. Tetradecanoyl-CoA + FAD <=> trans-Tetradec-2-enoyl-CoA + FADH2 (R03990, EC 1.3.99.-). Catalysed by acyl-CoA dehydrogenase: fadE.
6. trans-Tetradec-2-enoyl-CoA <=> (S)-3-Hydroxytetradecanoyl-CoA. (S)-3-Hydroxytetradecanoyl-CoA <=> trans-Tetradec-2-enoyl-CoA + H2O (R04740, EC 4.2.1.17). Catalysed by enoyl-CoA hydratase: paaF; 3-hydroxyacyl-CoA dehydrogenase / enoyl-CoA hydratase / 3-hydroxybutyryl-CoA epimerase: fadJ; 3-hydroxyacyl-CoA dehydrogenase / enoyl-CoA hydratase / 3-hydroxybutyryl-CoA epimerase / enoyl-CoA isomerase: fadB.
7. (S)-3-Hydroxytetradecanoyl-CoA <=> 3-Oxotetradecanoyl-CoA. (S)-3-Hydroxytetradecanoyl-CoA + NAD+ <=> 3-Oxotetradecanoyl-CoA + NADH (R04739, EC 1.1.1.35). Catalysed by 3-hydroxyacyl-CoA dehydrogenase / enoyl-CoA hydratase / 3-hydroxybutyryl-CoA epimerase: fadJ; 3-hydroxyacyl-CoA dehydrogenase / enoyl-CoA hydratase / 3-hydroxybutyryl-CoA epimerase / enoyl-CoA isomerase: fadB.
8. 3-Oxotetradecanoyl-CoA <=> Lauroyl-CoA + Acetyl-CoA. Lauroyl-CoA + Acetyl-CoA <=> CoA + 3-Oxotetradecanoyl-CoA (R03858, EC 2.3.1.16). Catalysed by acetyl-CoA acyltransferase: fadA, fadI.
9. Lauroyl-CoA <=> 2-trans-Dodecenoyl-CoA. Lauroyl-CoA + FAD <=> 2-trans-Dodecenoyl-CoA + FADH2 (R03857, EC 1.3.99.-). Catalysed by acyl-CoA dehydrogenase: fadE.
10. 2-trans-Dodecenoyl-CoA <=> (S)-3-Hydroxydodecanoyl-CoA. (S)-3-Hydroxydodecanoyl-CoA <=> 2-trans-Dodecenoyl-CoA + H2O (R04170, EC 4.2.1.17). Catalysed by enoyl-CoA hydratase: paaF; 3-hydroxyacyl-CoA dehydrogenase / enoyl-CoA hydratase / 3-hydroxybutyryl-CoA epimerase: fadJ; 3-hydroxyacyl-CoA dehydrogenase / enoyl-CoA hydratase / 3-hydroxybutyryl-CoA epimerase / enoyl-CoA isomerase: fadB.
11. (S)-3-Hydroxydodecanoyl-CoA <=> 3-Oxododecanoyl-CoA. (S)-3-Hydroxydodecanoyl-CoA + NAD+ <=> 3-Oxododecanoyl-CoA + NADH + H+ (R04741, EC 1.1.1.35). Catalysed by 3-hydroxyacyl-CoA dehydrogenase / enoyl-CoA hydratase / 3-hydroxybutyryl-CoA epimerase: fadJ; 3-hydroxyacyl-CoA dehydrogenase / enoyl-CoA hydratase / 3-hydroxybutyryl-CoA epimerase / enoyl-CoA isomerase: fadB.
12. 3-Oxododecanoyl-CoA <=> Decanoyl-CoA + Acetyl-CoA. Decanoyl-CoA + Acetyl-CoA <=> CoA + 3-Oxododecanoyl-CoA (R04742, EC 2.3.1.16). Catalysed by acetyl-CoA acyltransferase: fadA, fadI.
13. Decanoyl-CoA <=> trans-Dec-2-enoyl-CoA. Decanoyl-CoA + FAD <=> trans-Dec-2-enoyl-CoA + FADH2 (R04754, EC 1.3.99.-). Catalysed by acyl-CoA dehydrogenase: fadE.
14. trans-Dec-2-enoyl-CoA <=> (S)-Hydroxydecanoyl-CoA. (S)-Hydroxydecanoyl-CoA <=> trans-Dec-2-enoyl-CoA + H2O (R04744, EC 4.2.1.17). Catalysed by enoyl-CoA hydratase: paaF; 3-hydroxyacyl-CoA dehydrogenase / enoyl-CoA hydratase / 3-hydroxybutyryl-CoA epimerase: fadJ; 3-hydroxyacyl-CoA dehydrogenase / enoyl-CoA hydratase / 3-hydroxybutyryl-CoA epimerase / enoyl-CoA isomerase: fadB.
15. (S)-Hydroxydecanoyl-CoA <=> 3-Oxodecanoyl-CoA. Reaction R04743.
16. 3-Oxodecanoyl-CoA <=> Octanoyl-CoA + Acetyl-CoA. Octanoyl-CoA + Acetyl-CoA <=> CoA + 3-Oxodecanoyl-CoA (R03778, EC 2.3.1.16). Catalysed by acetyl-CoA acyltransferase: fadA, fadI.
17. Octanoyl-CoA <=> trans-Oct-2-enoyl-CoA. Octanoyl-CoA + FAD <=> trans-Oct-2-enoyl-CoA + FADH2 (R03777, EC 1.3.99.-). Catalysed by acyl-CoA dehydrogenase: fadE.
18. trans-Oct-2-enoyl-CoA <=> (S)-3-Hydroxyoctanoyl-CoA. (S)-3-Hydroxyoctanoyl-CoA <=> trans-Oct-2-enoyl-CoA + H2O (R04746, EC 4.2.1.17). Catalysed by enoyl-CoA hydratase: paaF; 3-hydroxyacyl-CoA dehydrogenase / enoyl-CoA hydratase / 3-hydroxybutyryl-CoA epimerase: fadJ; 3-hydroxyacyl-CoA dehydrogenase / enoyl-CoA hydratase / 3-hydroxybutyryl-CoA epimerase / enoyl-CoA isomerase: fadB.
19. (S)-3-Hydroxyoctanoyl-CoA <=> 3-Oxooctanoyl-CoA. (S)-3-Hydroxyoctanoyl-CoA + NAD+ <=> 3-Oxooctanoyl-CoA + NADH + H+ (R04745, EC 1.1.1.35). Catalysed by 3-hydroxyacyl-CoA dehydrogenase / enoyl-CoA hydratase / 3-hydroxybutyryl-CoA epimerase: fadJ; 3-hydroxyacyl-CoA dehydrogenase / enoyl-CoA hydratase / 3-hydroxybutyryl-CoA epimerase / enoyl-CoA isomerase: fadB.
20. 3-Oxooctanoyl-CoA <=> Hexanoyl-CoA + Acetyl-CoA. Hexanoyl-CoA + Acetyl-CoA <=> CoA + 3-Oxooctanoyl-CoA (R04747, EC 2.3.1.16). Catalysed by acetyl-CoA acyltransferase: fadA, fadI.
21. Hexanoyl-CoA <=> trans-Hex-2-enoyl-CoA. Hexanoyl-CoA + FAD <=> trans-Hex-2-enoyl-CoA + FADH2 (R04751, EC 1.3.99.-). Catalysed by acyl-CoA dehydrogenase: fadE.
22. trans-Hex-2-enoyl-CoA <=> (S)-Hydroxyhexanoyl-CoA. (S)-Hydroxyhexanoyl-CoA <=> trans-Hex-2-enoyl-CoA + H2O (R04749, EC 4.2.1.17). Catalysed by enoyl-CoA hydratase: paaF; 3-hydroxyacyl-CoA dehydrogenase / enoyl-CoA hydratase / 3-hydroxybutyryl-CoA epimerase: fadJ; 3-hydroxyacyl-CoA dehydrogenase / enoyl-CoA hydratase / 3-hydroxybutyryl-CoA epimerase / enoyl-CoA isomerase: fadB.
23. (S)-Hydroxyhexanoyl-CoA <=> 3-Oxohexanoyl-CoA. (S)-Hydroxyhexanoyl-CoA + NAD+ <=> 3-Oxohexanoyl-CoA + NADH + H+ (R04748, EC 1.1.1.35). Catalysed by 3-hydroxyacyl-CoA dehydrogenase / enoyl-CoA hydratase / 3-hydroxybutyryl-CoA epimerase: fadJ; 3-hydroxyacyl-CoA dehydrogenase / enoyl-CoA hydratase / 3-hydroxybutyryl-CoA epimerase / enoyl-CoA isomerase: fadB.
24. 3-Oxohexanoyl-CoA <=> Butanoyl-CoA + Acetyl-CoA. Acetyl-CoA + Butanoyl-CoA <=> CoA + 3-Oxohexanoyl-CoA (R01177, EC 2.3.1.16). Catalysed by acetyl-CoA acyltransferase: fadA, fadI.
25. Butanoyl-CoA <=> Crotonoyl-CoA. Butanoyl-CoA + FAD <=> FADH2 + Crotonoyl-CoA (R01175, EC 1.3.99.-). Catalysed by acyl-CoA dehydrogenase: fadE.
26. Crotonoyl-CoA <=> (S)-3-Hydroxybutanoyl-CoA. (S)-3-Hydroxybutanoyl-CoA <=> Crotonoyl-CoA + H2O (R03026, EC 4.2.1.17). Catalysed by enoyl-CoA hydratase: paaF; 3-hydroxyacyl-CoA dehydrogenase / enoyl-CoA hydratase / 3-hydroxybutyryl-CoA epimerase: fadJ; 3-hydroxyacyl-CoA dehydrogenase / enoyl-CoA hydratase / 3-hydroxybutyryl-CoA epimerase / enoyl-CoA isomerase: fadB.
27. (S)-3-Hydroxybutanoyl-CoA <=> Acetoacetyl-CoA. (S)-3-Hydroxybutanoyl-CoA + NAD+ <=> Acetoacetyl-CoA + NADH + H+ (R01975, EC 1.1.1.35). Catalysed by 3-hydroxyacyl-CoA dehydrogenase / enoyl-CoA hydratase / 3-hydroxybutyryl-CoA epimerase: fadJ; 3-hydroxyacyl-CoA dehydrogenase / enoyl-CoA hydratase / 3-hydroxybutyryl-CoA epimerase / enoyl-CoA isomerase: fadB.
28. Acetoacetyl-CoA <=> Acetyl-CoA. 2 Acetyl-CoA <=> CoA + Acetoacetyl-CoA (R00238, EC 2.3.1.16). Catalysed by acetyl-CoA acyltransferase: fadA, fadI.

Glycolysis (Embden-Meyerhof pathway), glucose => pyruvate (module M00001, complete in this genome):
1. alpha-D-Glucose <=> alpha-D-Glucose 6-phosphate. ATP + alpha-D-Glucose <=> ADP + alpha-D-Glucose 6-phosphate (R01786, EC 2.7.1.2). Catalysed by glucokinase: glk (WDV74_03025).
2. alpha-D-Glucose 6-phosphate <=> D-Fructose 6-phosphate (R13199, EC 5.3.1.9). Catalysed by glucose-6-phosphate isomerase: pgi (WDV74_02925).
3. D-Fructose 6-phosphate <=> D-Fructose 1,6-bisphosphate. ATP + D-Fructose 6-phosphate <=> ADP + D-Fructose 1,6-bisphosphate (R00756, EC 2.7.1.11). Catalysed by 6-phosphofructokinase 1: pfkA (WDV74_16105).
4. D-Fructose 1,6-bisphosphate <=> Glycerone phosphate + D-Glyceraldehyde 3-phosphate (R01068, EC 4.1.2.13). Catalysed by fructose-bisphosphate aldolase, class II: fbaA (WDV74_12820); fructose-bisphosphate aldolase, class I: fbaB (WDV74_10095).
5. Glycerone phosphate <=> D-Glyceraldehyde 3-phosphate. D-Glyceraldehyde 3-phosphate <=> Glycerone phosphate (R01015, EC 5.3.1.1). Catalysed by triosephosphate isomerase (TIM): tpiA (WDV74_16095).
6. D-Glyceraldehyde 3-phosphate <=> 3-Phospho-D-glyceroyl phosphate. D-Glyceraldehyde 3-phosphate + Orthophosphate + NAD+ <=> 3-Phospho-D-glyceroyl phosphate + NADH + H+ (R01061, EC 1.2.1.12). Catalysed by glyceraldehyde 3-phosphate dehydrogenase (phosphorylating): gapA (WDV74_09255).
7. 3-Phospho-D-glyceroyl phosphate <=> 3-Phospho-D-glycerate. ATP + 3-Phospho-D-glycerate <=> ADP + 3-Phospho-D-glyceroyl phosphate (R01512, EC 2.7.2.3). Catalysed by phosphoglycerate kinase: pgk (WDV74_12825).
8. 3-Phospho-D-glycerate <=> 2-Phospho-D-glycerate. 2-Phospho-D-glycerate <=> 3-Phospho-D-glycerate (R01518, EC 5.4.2.11). Catalysed by 2,3-bisphosphoglycerate-dependent phosphoglycerate mutase: gpmA (WDV74_11130); 2,3-bisphosphoglycerate-dependent phosphoglycerate mutase: gpmB (WDV74_13645).
9. 2-Phospho-D-glycerate <=> Phosphoenolpyruvate. 2-Phospho-D-glycerate <=> Phosphoenolpyruvate + H2O (R00658, EC 4.2.1.11). Catalysed by enolase 1/2/3: eno (WDV74_03570).
10. Phosphoenolpyruvate <=> Pyruvate. ATP + Pyruvate <=> ADP + Phosphoenolpyruvate (R00200, EC 2.7.1.40). Catalysed by pyruvate kinase: pyk (WDV74_08420), pykF (WDV74_09535).

Heme biosynthesis, plants and bacteria, glutamate => heme (module M00121, complete in this genome):
1. L-Glutamate <=> L-Glutamyl-tRNA(Glu). tRNA(Glu) + L-Glutamate + ATP <=> L-Glutamyl-tRNA(Glu) + Diphosphate + AMP (R05578, EC 6.1.1.17). Catalysed by glutamyl-tRNA synthetase: gltX (WDV74_04995).
2. L-Glutamyl-tRNA(Glu) <=> (S)-4-Amino-5-oxopentanoate. L-Glutamyl-tRNA(Glu) + NADPH + H+ <=> (S)-4-Amino-5-oxopentanoate + tRNA(Glu) + NADP+ (R04109, EC 1.2.1.70). Catalysed by glutamyl-tRNA reductase: hemA (WDV74_08100).
3. (S)-4-Amino-5-oxopentanoate <=> 5-Aminolevulinate. Reaction R02272.
4. 5-Aminolevulinate <=> Porphobilinogen. 2 5-Aminolevulinate <=> Porphobilinogen + 2 H2O (R00036, EC 4.2.1.24). Catalysed by porphobilinogen synthase: hemB (WDV74_03110).
5. Porphobilinogen <=> Hydroxymethylbilane. 4 Porphobilinogen + H2O <=> Hydroxymethylbilane + 4 Ammonia (R00084, EC 2.5.1.61). Catalysed by hydroxymethylbilane synthase: hemC (WDV74_15390).
6. Hydroxymethylbilane <=> Uroporphyrinogen III. Hydroxymethylbilane <=> Uroporphyrinogen III + H2O (R03165, EC 4.2.1.75). Catalysed by uroporphyrinogen-III synthase: hemD (WDV74_15395).
7. Uroporphyrinogen III <=> Coproporphyrinogen III. Uroporphyrinogen III <=> Coproporphyrinogen III + 4 CO2 (R03197, EC 4.1.1.37). Catalysed by uroporphyrinogen decarboxylase: hemE (WDV74_01395).
8. Coproporphyrinogen III <=> Protoporphyrinogen IX. Coproporphyrinogen III + Oxygen <=> Protoporphyrinogen IX + 2 CO2 + 2 H2O (R03220, EC 1.3.3.3). Catalysed by coproporphyrinogen III oxidase: hemF (WDV74_04890). Alternatively: Coproporphyrinogen III + 2 S-Adenosyl-L-methionine <=> Protoporphyrinogen IX + 2 CO2 + 2 L-Methionine + 2 5'-Deoxyadenosine (R06895, EC 1.3.98.3). Catalysed by oxygen-independent coproporphyrinogen III oxidase: hemN (WDV74_00755).
9. Protoporphyrinogen IX <=> Protoporphyrin. Protoporphyrinogen IX + 3 Quinone <=> Protoporphyrin + 3 Hydroquinone (R09489, EC 1.3.5.3). Catalysed by menaquinone-dependent protoporphyrinogen oxidase: hemG (WDV74_03155).
10. Protoporphyrin <=> Heme. Protoporphyrin + Fe2+ <=> Heme + 2 H+ (R00310, EC 4.98.1.1). Catalysed by protoporphyrin/coproporphyrin ferrochelatase: hemH (WDV74_13060).

Valine/isoleucine biosynthesis, pyruvate => valine / 2-oxobutanoate => isoleucine (module M00019, complete in this genome):
1. Pyruvate <=> (S)-2-Acetolactate. (S)-2-Acetolactate + CO2 <=> 2 Pyruvate (R00226, EC 2.2.1.6). Catalysed by acetolactate synthase I/III small subunit: ilvN (WDV74_03725); acetolactate synthase II small subunit: ilvM (WDV74_15550).
2. (S)-2-Acetolactate <=> 3-Hydroxy-3-methyl-2-oxobutanoic acid (R05071, EC 1.1.1.86). Catalysed by ketol-acid reductoisomerase: ilvC (WDV74_15525).
3. 3-Hydroxy-3-methyl-2-oxobutanoic acid => (R)-2,3-Dihydroxy-3-methylbutanoate. (R)-2,3-Dihydroxy-3-methylbutanoate + NADP+ <=> 3-Hydroxy-3-methyl-2-oxobutanoic acid + NADPH + H+ (R04440, EC 1.1.1.86). Catalysed by ketol-acid reductoisomerase: ilvC.
* Alternative to steps 2-3: (S)-2-Acetolactate => (R)-2,3-Dihydroxy-3-methylbutanoate. (R)-2,3-Dihydroxy-3-methylbutanoate + NADP+ <=> (S)-2-Acetolactate + NADPH + H+ (R04439, EC 1.1.1.86). Catalysed by ketol-acid reductoisomerase: ilvC.
4. (R)-2,3-Dihydroxy-3-methylbutanoate <=> 3-Methyl-2-oxobutanoic acid. (R)-2,3-Dihydroxy-3-methylbutanoate <=> 3-Methyl-2-oxobutanoic acid + H2O (R04441, EC 4.2.1.9). Catalysed by dihydroxy-acid dehydratase: ilvD (WDV74_15540).
5. 3-Methyl-2-oxobutanoic acid <=> L-Valine. Reaction R01214.
6. New starting compound: 2-Oxobutanoate <=> (S)-2-Aceto-2-hydroxybutanoate. Pyruvate + 2-Oxobutanoate <=> (S)-2-Aceto-2-hydroxybutanoate + CO2 (R08648, EC 2.2.1.6). Catalysed by acetolactate synthase I/III small subunit: ilvN; acetolactate synthase II small subunit: ilvM.
7. (S)-2-Aceto-2-hydroxybutanoate <=> (R)-3-Hydroxy-3-methyl-2-oxopentanoate (R05069, EC 1.1.1.86). Catalysed by ketol-acid reductoisomerase: ilvC.
8. (R)-3-Hydroxy-3-methyl-2-oxopentanoate => (R)-2,3-Dihydroxy-3-methylpentanoate. (R)-2,3-Dihydroxy-3-methylpentanoate + NADP+ <=> (R)-3-Hydroxy-3-methyl-2-oxopentanoate + NADPH + H+ (R05068, EC 1.1.1.86). Catalysed by ketol-acid reductoisomerase: ilvC.
9. (R)-2,3-Dihydroxy-3-methylpentanoate <=> (S)-3-Methyl-2-oxopentanoic acid. (R)-2,3-Dihydroxy-3-methylpentanoate <=> (S)-3-Methyl-2-oxopentanoic acid + H2O (R05070, EC 4.2.1.9). Catalysed by dihydroxy-acid dehydratase: ilvD.
10. (S)-3-Methyl-2-oxopentanoic acid <=> L-Isoleucine. Reaction R02199.

Histidine biosynthesis, PRPP => histidine (module M00026, complete in this genome):
1. 5-Phospho-alpha-D-ribose 1-diphosphate <=> 1-(5-Phospho-D-ribosyl)-ATP. 1-(5-Phospho-D-ribosyl)-ATP + Diphosphate <=> ATP + 5-Phospho-alpha-D-ribose 1-diphosphate (R01071, EC 2.4.2.17). Catalysed by ATP phosphoribosyltransferase: hisG (WDV74_10765).
2. 1-(5-Phospho-D-ribosyl)-ATP <=> Phosphoribosyl-AMP. 1-(5-Phospho-D-ribosyl)-ATP + H2O <=> Phosphoribosyl-AMP + Diphosphate (R04035, EC 3.6.1.31). Catalysed by phosphoribosyl-AMP cyclohydrolase / phosphoribosyl-ATP pyrophosphohydrolase: hisIE (WDV74_10800).
3. Phosphoribosyl-AMP <=> 5-(5-Phospho-D-ribosylaminoformimino)-1-(5-phosphoribosyl)-imidazole-4-carboxamide. Phosphoribosyl-AMP + H2O <=> 5-(5-Phospho-D-ribosylaminoformimino)-1-(5-phosphoribosyl)-imidazole-4-carboxamide (R04037, EC 3.5.4.19). Catalysed by phosphoribosyl-AMP cyclohydrolase / phosphoribosyl-ATP pyrophosphohydrolase: hisIE.
4. 5-(5-Phospho-D-ribosylaminoformimino)-1-(5-phosphoribosyl)-imidazole-4-carboxamide <=> N-(5'-Phospho-D-1'-ribulosylformimino)-5-amino-1-(5''-phospho-D-ribosyl)-4-imidazolecarboxamide. Reaction R04640.
5. N-(5'-Phospho-D-1'-ribulosylformimino)-5-amino-1-(5''-phospho-D-ribosyl)-4-imidazolecarboxamide <=> D-erythro-1-(Imidazol-4-yl)glycerol 3-phosphate. N-(5'-Phospho-D-1'-ribulosylformimino)-5-amino-1-(5''-phospho-D-ribosyl)-4-imidazolecarboxamide + L-Glutamine <=> D-erythro-1-(Imidazol-4-yl)glycerol 3-phosphate + 1-(5'-Phosphoribosyl)-5-amino-4-imidazolecarboxamide + L-Glutamate (R04558, EC 4.3.2.10). Catalysed by imidazole glycerol-phosphate synthase subunit HisF: hisF (WDV74_10795); imidazole glycerol-phosphate synthase subunit HisH: hisH (WDV74_10785).
6. D-erythro-1-(Imidazol-4-yl)glycerol 3-phosphate <=> 3-(Imidazol-4-yl)-2-oxopropyl phosphate. D-erythro-1-(Imidazol-4-yl)glycerol 3-phosphate <=> 3-(Imidazol-4-yl)-2-oxopropyl phosphate + H2O (R03457, EC 4.2.1.19). Catalysed by imidazoleglycerol-phosphate dehydratase / histidinol-phosphatase: hisB (WDV74_10780).
7. 3-(Imidazol-4-yl)-2-oxopropyl phosphate <=> L-Histidinol phosphate. L-Histidinol phosphate + 2-Oxoglutarate <=> 3-(Imidazol-4-yl)-2-oxopropyl phosphate + L-Glutamate (R03243, EC 2.6.1.9). Catalysed by histidinol-phosphate aminotransferase: hisC (WDV74_10775).
8. L-Histidinol phosphate <=> L-Histidinol. L-Histidinol phosphate + H2O <=> L-Histidinol + Orthophosphate (R03013, EC 3.1.3.15). Catalysed by imidazoleglycerol-phosphate dehydratase / histidinol-phosphatase: hisB.
9. L-Histidinol <=> L-Histidinal. L-Histidinol + NAD+ <=> L-Histidinal + NADH + H+ (R03012, EC 1.1.1.23). Catalysed by histidinol dehydrogenase: hisD (WDV74_10770).
10. L-Histidinal <=> L-Histidine. L-Histidinal + H2O + NAD+ <=> L-Histidine + NADH + H+ (R01163, EC 1.1.1.23). Catalysed by histidinol dehydrogenase: hisD.

De novo purine biosynthesis, PRPP + glutamine => IMP (module M00048, complete in this genome):
1. 5-Phospho-alpha-D-ribose 1-diphosphate + L-Glutamine <=> 5-Phosphoribosylamine. 5-Phosphoribosylamine + Diphosphate + L-Glutamate <=> L-Glutamine + 5-Phospho-alpha-D-ribose 1-diphosphate + H2O (R01072, EC 2.4.2.14). Catalysed by amidophosphoribosyltransferase: purF (WDV74_05305).
2. 5-Phosphoribosylamine <=> 5'-Phosphoribosylglycinamide. Reaction R04144.
3. 5'-Phosphoribosylglycinamide <=> 5'-Phosphoribosyl-N-formylglycinamide. 10-Formyltetrahydrofolate + 5'-Phosphoribosylglycinamide <=> Tetrahydrofolate + 5'-Phosphoribosyl-N-formylglycinamide (R04325, EC 2.1.2.2). Catalysed by phosphoribosylglycinamide formyltransferase 1: purN (WDV74_10015).
4. 5'-Phosphoribosyl-N-formylglycinamide <=> 2-(Formamido)-N1-(5'-phosphoribosyl)acetamidine. ATP + 5'-Phosphoribosyl-N-formylglycinamide + L-Glutamine + H2O <=> ADP + Orthophosphate + 2-(Formamido)-N1-(5'-phosphoribosyl)acetamidine + L-Glutamate (R04463, EC 6.3.5.3). Catalysed by phosphoribosylformylglycinamidine synthase: purL (WDV74_04705).
5. 2-(Formamido)-N1-(5'-phosphoribosyl)acetamidine <=> Aminoimidazole ribotide. ATP + 2-(Formamido)-N1-(5'-phosphoribosyl)acetamidine <=> ADP + Orthophosphate + Aminoimidazole ribotide (R04208, EC 6.3.3.1). Catalysed by phosphoribosylformylglycinamidine cyclo-ligase: purM (WDV74_10010).
6. Aminoimidazole ribotide <=> 5-Carboxyamino-1-(5-phospho-D-ribosyl)imidazole. ATP + Aminoimidazole ribotide + HCO3- <=> ADP + Orthophosphate + 5-Carboxyamino-1-(5-phospho-D-ribosyl)imidazole (R07404, EC 6.3.4.18). Catalysed by 5-(carboxyamino)imidazole ribonucleotide synthase: purK (WDV74_12940).
7. 5-Carboxyamino-1-(5-phospho-D-ribosyl)imidazole <=> 1-(5-Phospho-D-ribosyl)-5-amino-4-imidazolecarboxylate. Reaction R07405.
8. 1-(5-Phospho-D-ribosyl)-5-amino-4-imidazolecarboxylate <=> 1-(5'-Phosphoribosyl)-5-amino-4-(N-succinocarboxamide)-imidazole. ATP + 1-(5-Phospho-D-ribosyl)-5-amino-4-imidazolecarboxylate + L-Aspartate <=> ADP + Orthophosphate + 1-(5'-Phosphoribosyl)-5-amino-4-(N-succinocarboxamide)-imidazole (R04591, EC 6.3.2.6). Catalysed by phosphoribosylaminoimidazole-succinocarboxamide synthase: purC (WDV74_09955).
9. 1-(5'-Phosphoribosyl)-5-amino-4-(N-succinocarboxamide)-imidazole <=> 1-(5'-Phosphoribosyl)-5-amino-4-imidazolecarboxamide. 1-(5'-Phosphoribosyl)-5-amino-4-(N-succinocarboxamide)-imidazole <=> Fumarate + 1-(5'-Phosphoribosyl)-5-amino-4-imidazolecarboxamide (R04559, EC 4.3.2.2). Catalysed by adenylosuccinate lyase: purB (WDV74_06185).
10. 1-(5'-Phosphoribosyl)-5-amino-4-imidazolecarboxamide <=> 1-(5'-Phosphoribosyl)-5-formamido-4-imidazolecarboxamide. 10-Formyltetrahydrofolate + 1-(5'-Phosphoribosyl)-5-amino-4-imidazolecarboxamide <=> Tetrahydrofolate + 1-(5'-Phosphoribosyl)-5-formamido-4-imidazolecarboxamide (R04560, EC 2.1.2.3). Catalysed by phosphoribosylaminoimidazolecarboxamide formyltransferase / IMP cyclohydrolase: purH (WDV74_01425).
11. 1-(5'-Phosphoribosyl)-5-formamido-4-imidazolecarboxamide <=> IMP. IMP + H2O <=> 1-(5'-Phosphoribosyl)-5-formamido-4-imidazolecarboxamide (R01127, EC 3.5.4.10). Catalysed by phosphoribosylaminoimidazolecarboxamide formyltransferase / IMP cyclohydrolase: purH.

Lysine biosynthesis, succinyl-DAP pathway, aspartate => lysine (module M00016, complete in this genome):
1. L-Aspartate <=> 4-Phospho-L-aspartate. ATP + L-Aspartate <=> ADP + 4-Phospho-L-aspartate (R00480, EC 2.7.2.4). Catalysed by aspartate kinase: lysC (WDV74_02920); bifunctional aspartokinase / homoserine dehydrogenase 1: thrA (WDV74_13670).
2. 4-Phospho-L-aspartate <=> L-Aspartate 4-semialdehyde. L-Aspartate 4-semialdehyde + Orthophosphate + NADP+ <=> 4-Phospho-L-aspartate + NADPH + H+ (R02291, EC 1.2.1.11). Catalysed by aspartate-semialdehyde dehydrogenase: asd (WDV74_00030).
3. L-Aspartate 4-semialdehyde <=> (2S,4S)-4-Hydroxy-2,3,4,5-tetrahydrodipicolinate. Reaction R10147.
